AGORA2 Streptococcus oralis SK610: Propanoate metabolism
Organism: Streptococcus oralis SK610
8 reactions and 12 genes.

reaction | equation | compartment | EC | gene rule | PMID
2HBO: 2-Hydroxybutyrate:NAD+ Oxidoreductase | 2-Hydroxybutyrate + NAD+ ⇌ 2-Oxobutanoate + H+ + NADH | cytosol | 1.1.1.27 | HMPREF1115_RS05505 or WP_000127489.1 | -
OBTFL: 2-Oxobutanoate formate lyase | 2-Oxobutanoate + CoA → Formate + Propanoyl-CoA | cytosol | 2.3.1.54 | HMPREF1115_RS09655 | -
PTA2: Phosphate acetyltransferase | phosphate + Propanoyl-CoA → CoA + Propanoyl phosphate | cytosol | 2.3.1.8 | WP_000451588.1 or HMPREF1115_RS05085 | -
PPAKr: Propionate kinase | ADP + Propanoyl phosphate ⇌ ATP + Propionate | cytosol | 2.7.2.1 | HMPREF1115_RS09055 or WP_000167792.1 | -
PYRCT: S 2 Methyl 3 oxopropanoyl CoA pyruvate carboxyltransferase | (S)-methylmalonyl-CoA(5-) + Pyruvate ⇌ Oxaloacetate + Propanoyl-CoA | cytosol | - | WP_001293852.1 or HMPREF1115_RS10060 | -
MALCOAPYRCT: Malonyl CoA pyruvate carboxytransferase | Malonyl-CoA + Pyruvate ⇌ Acetyl-CoA + Oxaloacetate | cytosol | - | HMPREF1115_RS10060 or WP_001293852.1 | -
BFAPT: ATP:branched-chain-fatty-acid 1-phosphotransferase | ATP + H+ + Isobutyrate, 2-Methylpropanoate ⇌ 2-Methylpropanoyl phosphate + ADP | cytosol | - | WP_000869632.1 | -
MMSAD5: 3-Oxopropanoate:NADP+ oxidoreductase (decarboxylating, CoA-acetylating) | CoA + 3-oxopropanoate + NADP+ ⇌ H+ + Malonyl-CoA + NADPH | cytosol | - | HMPREF1115_RS07200 or WP_000542494.1 | -

Genes: HMPREF1115_RS05505, WP_000127489.1, WP_000869632.1, HMPREF1115_RS10060, WP_001293852.1, HMPREF1115_RS07200, WP_000542494.1, HMPREF1115_RS09655, HMPREF1115_RS09055, WP_000167792.1, WP_000451588.1, HMPREF1115_RS05085